# Streptomycin biosynthesis - Saccharolobus sp. E5-1-F
KEGG pathway sule00521
Organism: Saccharolobus sp. E5-1-F (Prokaryotes > Archaea > Thermoproteota > Saccharolobus)
Genes are placed on KEGG's reference pathway by orthology. The organism may not use every step.
Class: Metabolism > Biosynthesis of other secondary metabolites

Streptomycin is an aminocyclitol-aminoglycoside antibiotic produced by Streptomyces griseus. Streptomycin consists of aminocyclitol (streptidine), 6-deoxyhexose (streptose), and N-methyl-L-glucosamine moieties, which are formed by independent biosynthetic pathways. All of the moieties are derived from D-glucose. The streptidine moiety is synthesized via myo-inositol, which is then oxidized at C-1 and transaminated to give scyllo-inosamine. After phosphorylation, the compound is transamidinated by arginine. The same procedure is repeated at the C-3 position. The streptose moiety is made from D-glucose via a dTDP-glucose pathway. The exact biosynthetic route for the N-methyl-L-glucosamine moiety is unknown, though the biosynthetic gene cluster have been proposed.

dTDP-L-Rha biosynthesis, Glc-1P => dTDP-L-Rha (module M00793, partly present):
1. D-Glucose 1-phosphate => dTDP-glucose. dTTP + D-Glucose 1-phosphate <=> Diphosphate + dTDP-glucose (R02328, EC 2.7.7.24). Catalysed by glucose-1-phosphate thymidylyltransferase: GFS03_03995, GFS03_09695; UDP-N-acetylglucosamine diphosphorylase / glucose-1-phosphate thymidylyltransferase / UDP-N-acetylgalactosamine diphosphorylase / glucosamine-1-phosphate N-acetyltransferase / galactosamine-1-phosphate N-acetyltransferase: GFS03_07855.
2. dTDP-glucose => dTDP-4-oxo-6-deoxy-D-glucose. Reaction R06513. No gene is listed for this step.
3. dTDP-4-oxo-6-deoxy-D-glucose <=> dTDP-4-dehydro-beta-L-rhamnose (R06514, EC 5.1.3.13). Catalysed by dTDP-4-dehydrorhamnose 3,5-epimerase: rfbC (GFS03_03985).
4. dTDP-4-dehydro-beta-L-rhamnose => dTDP-L-rhamnose. dTDP-L-rhamnose + NADP+ <=> dTDP-4-dehydro-beta-L-rhamnose + NADPH + H+ (R02777, EC 1.1.1.133). Catalysed by dTDP-4-dehydrorhamnose reductase: GFS03_03990.

Further reactions:
  D-Glucose 1-phosphate <=> D-Glucose 6-phosphate (R08639, EC 5.4.2.2). Catalysed by phosphomannomutase / phosphoglucomutase: glmM (GFS03_10580).
  D-Glucose 6-phosphate <=> 1D-myo-Inositol 3-phosphate (R07324, EC 5.5.1.4). Catalysed by myo-inositol-1-phosphate synthase: GFS03_07460, GFS03_09930.
  1D-myo-Inositol 3-phosphate => myo-Inositol. 1D-myo-Inositol 3-phosphate + H2O <=> myo-Inositol + Orthophosphate (R01187, EC 3.1.3.25). Catalysed by myo-inositol-1(or 4)-monophosphatase: GFS03_02595.
